One subsystem of Path2Models BMID000000141413, a genome-scale metabolic model of Francisella tularensis subsp. tularensis TI0902: 4 reactions and 4 genes.
The model assigns no subsystems; reactions are grouped by the KEGG pathway of their KEGG reaction, so a group may be only a fragment of its pathway. Arrows are two-way because the pipeline did not curate directions.

reaction | equation | compartment | EC | gene rule | PMID
3-(indol-3-yl)pyruvate carboxy-lyase [(2-indol-3-yl)acetaldehyde-forming] | H(+) + 3-(indol-3-yl)pyruvate ⇌ CO(2) + indole-3-acetaldehyde | intracellular | 4.1.1.43, 4.1.1.74 | FTV_1661 | -
2-oxoadipate dehydrogenase complex | CoA + 2-oxoadipate(2-) + NAD(+) ⇌ NADH(2-) + CO(2) + glutaryl-CoA(5-) | intracellular | 1.2.1.52, 1.2.4.2, 1.8.1.4, 2.3.1.61 | FTV_0072 | -
(S)-3-Hydroxybutanoyl-CoA:NAD+ oxidoreductase | H(+) + NADH(2-) + acetoacetyl-CoA(4-) ⇌ (S)-3-hydroxybutanoyl-CoA(4-) + NAD(+) | intracellular | 1.1.1.157, 1.1.1.211, 1.1.1.35 | FTV_1460 | -
R02670 | 2 H(+) + 2 hydrogen peroxide + 2 superoxide + Cinnavalininate ⇌ 2 3-hydroxyanthranilate + 4 dioxygen | intracellular | 1.11.1.21, 1.11.1.6 | FTV_0679 | -

Genes: FTV_1460, FTV_1661, FTV_0072, FTV_0679

Subsystem: Tryptophan metabolism